33871.0 (lanl/friendlyNets): D-Glutamine and D-glutamate metabolism
Organism: Coriobacterium glomerans
3 reactions and 3 genes.
The model file names no subsystems; reactions are grouped by the subsystem or pathway that their identifiers have in BiGG, VMH, KEGG or MetaCyc, so a group may be only a fragment of its pathway.

1. UDP-N-acetylmuramate:L-alanine ligase (ADP-forming) (rxn02286_c0), EC 6.3.2.8
   UDP-MurNAc + ATP + L-Alanine → UDP-N-acetylmuramoyl-L-alanine + ADP + Phosphate + H+  (cytosol)
   Genes: AEB06876.1

2. UDP-N-acetylmuramoyl-L-alanine:D-glutamate ligase(ADP-forming) (rxn02008_c0), EC 6.3.2.9
   D-Glutamate + ATP + UDP-N-acetylmuramoyl-L-alanine → ADP + Phosphate + H+ + UDP-N-acetylmuramoyl-L-alanyl-D-glutamate  (cytosol)
   Genes: AEB06873.1

3. glutamate racemase (rxn00193_c0), EC 5.1.1.3
   L-Glutamate ⇌ D-Glutamate  (cytosol)
   Genes: AEB07504.1